One subsystem of Streptococcus_thermophilus_LMG18311_basic (SystemsBioinformatics/pub-data), a genome-scale metabolic model of Streptococcus thermophilus: 12 reactions.
The model file names no subsystems; reactions are grouped by the subsystem or pathway that their identifiers have in BiGG, VMH, KEGG or MetaCyc, so a group may be only a fragment of its pathway.

1. succinyldiaminopimelate transaminase, EC 2.6.1.17
   N Succinyl LL 2 6 diaminoheptanedioate + 2 Oxoglutarate ⇌ L Glutamate + N Succinyl 2 L amino 6 oxoheptanedioate  (cytosol)

2. diaminopimelate epimerase, EC 5.1.1.7
   LL 2 6 Diaminoheptanedioate ⇌ meso 2 6 Diaminoheptanedioate  (cytosol)

3. diaminopimelate decarboxylase, EC 4.1.1.20
   meso 2 6 Diaminoheptanedioate + H → CO2 + L Lysine  (cytosol)

4. homoserine dehydrogenase NADPH, EC 1.1.1.3
   Nicotinamide adenine dinucleotide phosphate + L Homoserine ⇌ Nicotinamide adenine dinucleotide phosphate reduced + H + L Aspartate 4 semialdehyde  (cytosol)

5. aspartate semialdehyde dehydrogenase, EC 1.2.1.11
   Phosphate + Nicotinamide adenine dinucleotide phosphate + L Aspartate 4 semialdehyde ⇌ Nicotinamide adenine dinucleotide phosphate reduced + 4 Phospho L aspartate + H  (cytosol)

6. aspartate kinase, EC 2.7.2.4
   ATP + L Aspartate ⇌ ADP + 4 Phospho L aspartate  (cytosol)

7. dihydrodipicolinate synthase
   Pyruvate + L Aspartate 4 semialdehyde → 2 H2O + H + 2 3 Dihydrodipicolinate  (cytosol)

8. dihydrodipicolinate reductase NADPH, EC 1.3.1.26
   2 3 Dihydrodipicolinate + Nicotinamide adenine dinucleotide phosphate reduced + H → Nicotinamide adenine dinucleotide phosphate + 2 3 4 5 Tetrahydrodipicolinate  (cytosol)

9. tetrahydropicolinate succinylase, EC 2.3.1.117
   H2O + Succinyl CoA + 2 3 4 5 Tetrahydrodipicolinate → Coenzyme A + N Succinyl 2 L amino 6 oxoheptanedioate  (cytosol)

10. homoserine kinase, EC 2.7.1.39
   ATP + L Homoserine → ADP + H + O Phospho L homoserine  (cytosol)

11. threonine synthase, EC 4.2.3.1
   H2O + O Phospho L homoserine → L Threonine + Phosphate  (cytosol)

12. threonine aldolase, EC 4.1.2.48, 4.1.2.5
   L Threonine ⇌ Acetaldehyde + Glycine  (cytosol)

Subsystem: Threonine and Lysine Metabolism